GeneralModel (HelikarLab/COMO): Glycolysis/gluconeogenesis
Organism: Homo sapiens
42 reactions and 79 genes.

1. ALCD2if, EC 1.1.1.1
   Ethanol + Nicotinamide Adenine Dinucleotide → Acetaldehyde + Proton + Nicotinamide Adenine Dinucleotide - Reduced  (cytoplasm)
   Genes: ((ADH1B) and (ADH1C)) or ADHFE1 or ((ADH1B) and (ADH1A)) or ADH4 or ADH6 or PTGR3 or ADH1C or ADH1A or ADH5 or ADH1B or ADH7 or ((ADH1C) and (ADH1A))

2. Aldehyde dehydrogenase (acetaldehyde, NAD), EC 1.2.1.3
   Acetaldehyde + Water + Nicotinamide Adenine Dinucleotide → Acetate + 2 Proton + Nicotinamide Adenine Dinucleotide - Reduced  (cytoplasm)
   Genes: ALDH3A1 or ALDH7A1 or ALDH1A2 or ALDH3A2 or ALDH3B2 or ALDH3B1 or ALDH1A1 or ALDH9A1 or ALDH1A3 or ALDH1B1
   Note: Only acetaldehyde considered for now. See also 1.2.1.4. Wide specificity, including oxidation of D-glucuronolactone to D-glucarate. Formerly EC 1.1.1.70; r0176

3. Acetyl-CoA synthetase, EC 6.2.1.1
   Acetate + Adenosine Triphosphate + Coenzyme A → Acetyl Coenzyme A + Adenosine Monophosphate + Diphosphate  (cytoplasm)
   Genes: AACS or ACSS2

4. Aldehyde dehydrogenase (acetaldehyde, NADP), EC 1.2.1.4
   Acetaldehyde + Water + Nicotinamide Adenine Dinucleotide Phosphate → Acetate + 2 Proton + Nicotinamide Adenine Dinucleotide Phosphate - Reduced  (cytoplasm)
   Genes: ALDH9A1 or ALDH3B1 or ALDH3A1 or ALDH1A2 or ALDH3B2 or ALDH3A2 or ALDH1B1
   Note: See also ALDH1 (1.2.1.3); r0177

5. ALCD2yf, EC 1.1.1.2
   Ethanol + Nicotinamide Adenine Dinucleotide Phosphate → Acetaldehyde + Proton + Nicotinamide Adenine Dinucleotide Phosphate - Reduced  (cytoplasm)
   Genes: AKR1A1

6. Aldehyde dehydrogenase  acetylaldehyde  NAD   mitochondrial, EC 1.2.1.3
   Acetaldehyde + Water + Nicotinamide Adenine Dinucleotide → Acetate + 2 Proton + Nicotinamide Adenine Dinucleotide - Reduced  (mitochondrion)
   Genes: ALDH1B1 or ALDH2

7. Acetyl CoA synthetase, EC 6.2.1.1
   Acetate + Adenosine Triphosphate + Coenzyme A → Acetyl Coenzyme A + Adenosine Monophosphate + Diphosphate  (mitochondrion)
   Genes: ACSS1

8. Catalase A, peroxisomal (ethanol), EC 1.11.1.6
   Ethanol + Hydrogen Peroxide → Acetaldehyde + 2 Water  (peroxisome)
   Genes: CAT

9. Enolase, EC 4.2.1.11
   2-Phospho-D-Glycerate ⇌ Water + Phosphoenolpyruvate  (cytoplasm)
   Genes: ENO1 or ENO3 or ENO2

10. Pyruvate kinase, EC 2.7.1.40
   Adenosine Diphosphate + Proton + Phosphoenolpyruvate → Adenosine Triphosphate + Pyruvate  (cytoplasm)
   Genes: PKM or PKLR

11. L-lactate dehydrogenase, EC 1.1.1.27
   (S)-Lactate + Nicotinamide Adenine Dinucleotide ⇌ Proton + Nicotinamide Adenine Dinucleotide - Reduced + Pyruvate  (cytoplasm)
   Genes: ((LDHB) and (LDHA)) or LDHAL6A or LDHC or LDHA or UEVLD or LDHB or LDHAL6B
   Note: Also see LDL_D

12. r0122, EC 2.7.1.40
   Guanosine-5'-Diphosphate + Proton + Phosphoenolpyruvate → Guanosine-5'-Triphosphate + Pyruvate  (cytoplasm)
   Genes: PKLR

13. PEPCK, EC 4.1.1.32
   Guanosine-5'-Triphosphate + Oxaloacetate → Carbon Dioxide + Guanosine-5'-Diphosphate + Phosphoenolpyruvate  (cytoplasm)
   Genes: PCK1
   Note: 17888579 - kinetic characterization of human cytosolic form; 8325643 - homology to rat; 17211624 - immunohistochemistry for expression

14. r0153, EC 2.7.1.40
   Cytidine-5'-DIphosphate + Proton + Phosphoenolpyruvate → Cytidine-5'-Triphosphate + Pyruvate  (cytoplasm)
   Genes: PKLR

15. r0165, EC 2.7.1.40
   Proton + Phosphoenolpyruvate + Uridine Diphosphate → Pyruvate + Uridine-5'-TrIphosphate  (cytoplasm)
   Genes: PKLR

16. DATP:pyruvate O2-phosphotransferase Purine metabolism EC:2.7.1.40
   Deoxyadenosine Diphosphate + Proton + Phosphoenolpyruvate → Deoxyadenosine Triphosphate + Pyruvate  (cytoplasm)
   Genes: PKLR

17. Glycolysis / Glyconeogenesis EC:2.7.1.1
   Deoxyadenosine Triphosphate + D-Glucose → Deoxyadenosine Diphosphate + D-Glucose 6-Phosphate + Proton  (cytoplasm)
   Genes: GCK or HK1 or HK2 or HK3

18. Glucose-6-phosphate isomerase, EC 5.3.1.9
   D-Glucose 6-Phosphate ⇌ D-Fructose 6-Phosphate  (cytoplasm)
   Genes: GPI

19. Phosphofructokinase, EC 2.7.1.11
   Adenosine Triphosphate + D-Fructose 6-Phosphate → Adenosine Diphosphate + D-Fructose 1,6-Bisphosphate + Proton  (cytoplasm)
   Genes: PFKP or PFKL or ((PFKP) and (PFKL)) or ((PFKP) and (PFKM)) or PFKM or ((PFKL) and (PFKM))

20. Fructose-bisphosphate aldolase, EC 4.1.2.13
   D-Fructose 1,6-Bisphosphate ⇌ Dihydroxyacetone Phosphate + Glyceraldehyde 3-Phosphate  (cytoplasm)
   Genes: ALDOA or ALDOC or ALDOB
   Note: 6765112 - fluorescence of presence in human brain

21. Triose-phosphate isomerase, EC 5.3.1.1
   Dihydroxyacetone Phosphate ⇌ Glyceraldehyde 3-Phosphate  (cytoplasm)
   Genes: TPI1 or TPI1P2
   Note: SMP. 18840520 - expression data; 18456264 - protein purification; 2579079 - genetic, homology; 999837 - biochemical

22. Glyceraldehyde-3-phosphate dehydrogenase, EC 1.2.1.12
   Glyceraldehyde 3-Phosphate + Nicotinamide Adenine Dinucleotide + Orthophosphate ⇌ 3-Phospho-D-Glyceroyl Phosphate + Proton + Nicotinamide Adenine Dinucleotide - Reduced  (cytoplasm)
   Genes: GAPDH or GAPDHS
   Note: SMP. Same reaction as GAPDH, but localied to spermatids.  NOTE:  I think "glyceroyl" in this and many other reactions should be "glycerol".  There are "glyceroyl" compounds, but I don't think that is what is intended here.

23. Acylphosphatase, EC 3.6.1.7
   3-Phospho-D-Glyceroyl Phosphate + Water → 3-Phospho-D-Glycerate + Proton + Orthophosphate  (cytoplasm)
   Genes: RWDD2A or ACYP2 or ACYP1 or ACYP1
   Note: Reaction from KEGG: an acylphosphate + H2O -> a carboxylate + phosphate

24. Phosphoglycerate kinase, EC 2.7.2.3
   3-Phospho-D-Glycerate + Adenosine Triphosphate ⇌ 3-Phospho-D-Glyceroyl Phosphate + Adenosine Diphosphate  (cytoplasm)
   Genes: PGK1 or MIA3 or PGK2

25. Diphosphoglyceromutase, EC 5.4.2.1
   3-Phospho-D-Glyceroyl Phosphate ⇌ 2,3-Bisphosphonato-D-Glycerate + Proton  (cytoplasm)
   Genes: BPGM or PGAM1 or PGAM2

26. Diphosphoglycerate phosphatase, EC 5.4.2.4
   2,3-Bisphosphonato-D-Glycerate + Water → 3-Phospho-D-Glycerate + Orthophosphate  (cytoplasm)
   Genes: BPGM or PGAM1 or PGAM2
   Note: added EC num; also EC 5.4.2.4 -- NCD

27. Phosphoglycerate mutase, EC 5.4.2.1
   2-Phospho-D-Glycerate ⇌ 3-Phospho-D-Glycerate  (cytoplasm)
   Genes: BPGM or PGAM1 or PGAM2

28. Fructose-bisphosphatase, EC 3.1.3.11
   D-Fructose 1,6-Bisphosphate + Water → D-Fructose 6-Phosphate + Orthophosphate  (cytoplasm)
   Genes: FBP1 or FBP2

29. Phosphoglucomutase, EC 5.4.2.2
   D-Glucose 1-Phosphate ⇌ D-Glucose 6-Phosphate  (cytoplasm)
   Genes: PGM1 or PGM2

30. r0413, EC 2.7.1.40
   Deoxyguanosine-5'-Diphosphate + Proton + Phosphoenolpyruvate → Deoxyguanosine-5'-Triphosphate + Pyruvate  (cytoplasm)
   Genes: PKLR

31. Ethanol monooxygenase
   Ethanol + Proton + Nicotinamide Adenine Dinucleotide Phosphate - Reduced + Oxygen → Acetaldehyde + 2 Water + Nicotinamide Adenine Dinucleotide Phosphate  (cytoplasm)
   Genes: CYP2E1
   Note: NCD. 10620320 - expression, fluorescence; 17084997 - biochemical

32. Glycerol-3-phosphate dehydrogenase (FAD), mitochondrial, EC 1.1.99.5
   Flavin Adenine Dinucleotide Oxidized [mitochondrion] + Glycerol 3-Phosphate [cytoplasm] → Dihydroxyacetone Phosphate [cytoplasm] + Flavin Adenine Dinucleotide Reduced [mitochondrion]
   Genes: GPD2
   Note: replaces old version which contains redundant metabolite (gly3p) NCD split compartmentation NJ

33. Hexokinase (D-glucose:ATP), EC 2.7.1.1, 2.7.1.2
   Adenosine Triphosphate + D-Glucose → Adenosine Diphosphate + D-Glucose 6-Phosphate + Proton  (cytoplasm)
   Genes: HK1 or HKDC1 or GCK or HK2 or HK3

34. Alpha-D-Glucose 6-Phosphate Ketol-Isomerase, EC 5.3.1.9
   Beta-D-Glucose-6-Phosphate → D-Glucose 6-Phosphate  (cytoplasm)
   Genes: GPI Closed in the default model.

35. Beta-D-Glucose 6-Phosphate Ketol-Isomerase, EC 5.3.1.9
   Beta-D-Glucose-6-Phosphate → D-Fructose 6-Phosphate  (cytoplasm)
   Genes: GPI Closed in the default model.

36. Pyruvate dehydrogenase, EC 1.2.1, 1.2.1.51, 1.2.4.1
   Coenzyme A + Nicotinamide Adenine Dinucleotide + Pyruvate → Acetyl Coenzyme A + Carbon Dioxide + Nicotinamide Adenine Dinucleotide - Reduced  (mitochondrion)
   Genes: ((DLD) and (PDHX)) and ((PDHA2) and (PDHB)) and ((DLAT)) or ((DLD) and (PDHX)) and ((PDHA1) and (PDHB)) and ((DLAT))
   Note: 12372595 - expression; 16436377 - biochemical, tissue-specific

37. Phosphoenolpyruvate carboxykinase (GTP), EC 4.1.1.32
   Guanosine-5'-Triphosphate + Oxaloacetate → Carbon Dioxide + Guanosine-5'-Diphosphate + Phosphoenolpyruvate  (mitochondrion)
   Genes: PCK2 or PCK1

38. (S)-Lactate:NAD+ oxidoreductase Glycolysis / Gluconeogenesis / Pyruvate metabolism EC:1.1.1.27
   (S)-Lactate + Nicotinamide Adenine Dinucleotide ⇌ Proton + Nicotinamide Adenine Dinucleotide - Reduced + Pyruvate  (peroxisome)
   Genes: LDHB or LDHA or LDHC

39. Sn-Glycerol-3-phosphate:NAD+ 2-oxidoreductase Glycerophospholipid metabolism EC:1.1.1.8
   Glycerol 3-Phosphate + Nicotinamide Adenine Dinucleotide ⇌ Dihydroxyacetone Phosphate + Proton + Nicotinamide Adenine Dinucleotide - Reduced  (peroxisome)
   Genes: GPD1

40. Glycolysis / Glyconeogenesis EC:2.7.1.1
   D-Glucose + Iinosine-5'-Triphosphate → D-Glucose 6-Phosphate + Proton + Inosine-5'-Diphosphate  (cytoplasm)
   Genes: GCK or HK1 or HK2 or HK3

41. Carbamoyl phosphate phosphotransferase, endoplasmic reticulum, EC 1.11.1.6
   Carbamoyl Phosphate + D-Glucose + Proton → Carbon Dioxide + D-Glucose 6-Phosphate + Ammonium  (endoplasmic_reticulum)
   Genes: G6PC1 or G6PC2 or G6PC3
   Evidence: PMID 11946414
   Note: See PMID: 11946414 NCD

42. Glucose-6-phosphate phosphatase, edoplasmic reticular, EC 3.1.3.9
   D-Glucose 6-Phosphate + Water → D-Glucose + Orthophosphate  (endoplasmic_reticulum)
   Genes: G6PC2 or G6PC1 or G6PC3